One subsystem of AGORA2 Anaerotruncus nov ERR2221396, a genome-scale metabolic model of Anaerotruncus nov ERR2221396, version 2.01: 18 reactions and 4 genes.

- L-alanyl-L-aspartate + H2O <-> L-alanine + L-aspartate in the cytosol. Hydrolysis of L-alanyl-L-aspartate (EC 3.4.11.23), encoded by ERR2221396.contigs.RAST.CDS.641 or (ERR2221396.contigs.RAST.CDS.2236 or ERR2221396.contigs.RAST.CDS.1360 or ERR2221396.contigs.RAST.CDS.3113). MetaNetX MNXR63966.
- L-alanyl-L-glutamine + H2O <-> L-alanine + L-glutamine in the cytosol. Hydrolysis of L-alanyl-L-glutamine (EC 3.4.11.23), encoded by ERR2221396.contigs.RAST.CDS.641 or (ERR2221396.contigs.RAST.CDS.3113 or ERR2221396.contigs.RAST.CDS.2236 or ERR2221396.contigs.RAST.CDS.1360). MetaNetX MNXR63967.
- L-alanyl-L-glutamate + H2O <-> L-alanine + L-glutamate in the cytosol. Hydrolysis of L-alanyl-L-glutamate (EC 3.4.11.23), encoded by ERR2221396.contigs.RAST.CDS.641 or (ERR2221396.contigs.RAST.CDS.3113 or ERR2221396.contigs.RAST.CDS.1360 or ERR2221396.contigs.RAST.CDS.2236). MetaNetX MNXR46338.
- L-alanylglycine + H2O <-> L-alanine + Glycine in the cytosol. Hydrolysis of L-alanylglycine (EC 3.4.11.23), encoded by ERR2221396.contigs.RAST.CDS.641 or (ERR2221396.contigs.RAST.CDS.3113 or ERR2221396.contigs.RAST.CDS.1360 or ERR2221396.contigs.RAST.CDS.2236). MetaNetX MNXR63968.
- L-alanyl-L-histidine + H2O <-> L-alanine + L-histidine in the cytosol. Hydrolysis of L-alanyl-L-histidine (EC 3.4.11.23), encoded by ERR2221396.contigs.RAST.CDS.641 or (ERR2221396.contigs.RAST.CDS.2236 or ERR2221396.contigs.RAST.CDS.1360 or ERR2221396.contigs.RAST.CDS.3113). MetaNetX MNXR63969.
- L-alanyl-L-leucine + H2O <-> L-alanine + L-leucine in the cytosol. Hydrolysis of L-alanyl-L-leucine (EC 3.4.11.23), encoded by ERR2221396.contigs.RAST.CDS.641 or (ERR2221396.contigs.RAST.CDS.1360 or ERR2221396.contigs.RAST.CDS.2236 or ERR2221396.contigs.RAST.CDS.3113). MetaNetX MNXR14387.
- L-alanyl-L-threonine + H2O <-> L-alanine + L-threonine in the cytosol. Hydrolysis of L-alanyl-L-threonine (EC 3.4.11.23), encoded by ERR2221396.contigs.RAST.CDS.641 or (ERR2221396.contigs.RAST.CDS.2236 or ERR2221396.contigs.RAST.CDS.1360 or ERR2221396.contigs.RAST.CDS.3113). MetaNetX MNXR80879.
- H2O + L-methionyl-L-alanine <-> L-alanine + L-methionine in the cytosol. Hydrolysis of L-methionyl-L-alanine (EC 3.4.11.23), encoded by ERR2221396.contigs.RAST.CDS.641 or (ERR2221396.contigs.RAST.CDS.1360 or ERR2221396.contigs.RAST.CDS.2236 or ERR2221396.contigs.RAST.CDS.3113). MetaNetX MNXR80876.
- Glycyl-L-methionine + H2O <-> Glycine + L-methionine in the cytosol. Hydrolysis of Glycyl-L-methionine (EC 3.4.11.23), encoded by ERR2221396.contigs.RAST.CDS.641 or (ERR2221396.contigs.RAST.CDS.3113 or ERR2221396.contigs.RAST.CDS.1360 or ERR2221396.contigs.RAST.CDS.2236). MetaNetX MNXR63965.
- Glycyl-L-asparagine + H2O <-> L-asparagine + Glycine in the cytosol. Hydrolysis of Glycyl-L-asparagine (EC 3.4.11.23), encoded by ERR2221396.contigs.RAST.CDS.641 or (ERR2221396.contigs.RAST.CDS.1360 or ERR2221396.contigs.RAST.CDS.2236 or ERR2221396.contigs.RAST.CDS.3113). MetaNetX MNXR63971.
- Glycyl-L-aspartate + H2O <-> L-aspartate + Glycine in the cytosol. Hydrolysis of Glycyl-L-aspartate (EC 3.4.11.23), encoded by ERR2221396.contigs.RAST.CDS.641 or (ERR2221396.contigs.RAST.CDS.3113 or ERR2221396.contigs.RAST.CDS.2236 or ERR2221396.contigs.RAST.CDS.1360). MetaNetX MNXR63975.
- Glycyl-L-glutamine + H2O <-> L-glutamine + Glycine in the cytosol. Hydrolysis of Glycyl-L-glutamine (EC 3.4.11.23), encoded by ERR2221396.contigs.RAST.CDS.641 or (ERR2221396.contigs.RAST.CDS.1360 or ERR2221396.contigs.RAST.CDS.2236 or ERR2221396.contigs.RAST.CDS.3113). MetaNetX MNXR63972.
- Glycyl-L-glutamate + H2O <-> L-glutamate + Glycine in the cytosol. Hydrolysis of Glycyl-L-glutamate (EC 3.4.11.23), encoded by ERR2221396.contigs.RAST.CDS.641 or (ERR2221396.contigs.RAST.CDS.2236 or ERR2221396.contigs.RAST.CDS.1360 or ERR2221396.contigs.RAST.CDS.3113). MetaNetX MNXR63973.
- Glycylleucine + H2O <-> Glycine + L-leucine in the cytosol. Hydrolysis of Glycylleucine (EC 3.4.11.2), encoded by ERR2221396.contigs.RAST.CDS.641 or (ERR2221396.contigs.RAST.CDS.1360 or ERR2221396.contigs.RAST.CDS.2236 or ERR2221396.contigs.RAST.CDS.3113). MetaNetX MNXR100349.
- Glycylphenylalanine + H2O <-> Glycine + L-phenylalanine in the cytosol. Hydrolysis of Glycylphenylalanine (EC 3.4.11.2), encoded by ERR2221396.contigs.RAST.CDS.641 or (ERR2221396.contigs.RAST.CDS.2236 or ERR2221396.contigs.RAST.CDS.1360 or ERR2221396.contigs.RAST.CDS.3113). MetaNetX MNXR100357.
- Glycylproline + H2O <-> Glycine + L-proline in the cytosol. Hydrolysis of Prolylglycine (EC 3.4.13.18), encoded by ERR2221396.contigs.RAST.CDS.641 or (ERR2221396.contigs.RAST.CDS.2236 or ERR2221396.contigs.RAST.CDS.1360 or ERR2221396.contigs.RAST.CDS.3113). MetaNetX MNXR100360.
- Glycyl-L-tyrosine + H2O <-> Glycine + L-tyrosine in the cytosol. Hydrolysis of Glycyl-L-tyrosine (EC 3.4.11.23), encoded by ERR2221396.contigs.RAST.CDS.641 or (ERR2221396.contigs.RAST.CDS.3113 or ERR2221396.contigs.RAST.CDS.2236 or ERR2221396.contigs.RAST.CDS.1360). MetaNetX MNXR29607.
- Gly-Cys + H2O -> L-cysteine + Glycine in the cytosol. Gly-Cys aminopeptidase, encoded by ERR2221396.contigs.RAST.CDS.641 or (ERR2221396.contigs.RAST.CDS.3113 or ERR2221396.contigs.RAST.CDS.2236 or ERR2221396.contigs.RAST.CDS.1360). MetaNetX MNXR29604.

Subsystem: Peptide metabolism